Nitrogen metabolism in Arabidopsis thaliana
Subsystem of Model Exported from COBRA Toolbox (emilpaulitz/PCM), a genome-scale metabolic model of Arabidopsis thaliana. It holds 8 reactions and 12 genes.

1. ATP:carbamate phosphotransferase, EC 6.3.5.5
   Adenosine 5-triphosphate + Carbamate <=> Adenosine 5-diphosphate + H+, proton + Carbamoyl phosphate  (chloroplast)
   Genes: LOC11418051 or lcl_NC_053043.1_prot_XP_003597156.1_4120

2. L-glutamate:ferredoxin oxidoreductase (transaminating), EC 1.4.7.1
   alpha-Ketoglutarate, 2-Oxoglutarate + Glutamine + 2 H+, proton + 2 Reduced ferredoxin => 2 Glutamate + 2 Oxidized ferredoxin  (chloroplast)
   Genes: LOC11415038 or LOC25482265 or lcl_NC_053042.1_prot_XP_013466268.1_1116 or lcl_NC_053042.1_prot_XP_024631241.1_1117 or lcl_NC_053048.1_prot_XP_003625007.2_3339

3. L-glutamate:NADP+ oxidoreductase (deaminating), EC 1.4.1.13, 1.4.1.3, 1.4.1.4
   H2O, water + NADP+ + Glutamate <=> NADPH + Ammonia + alpha-Ketoglutarate, 2-Oxoglutarate + H+, proton  (chloroplast)
   Genes: P28998
   Note: Imported from aragem model, gpr from Uniprot

4. L-glutamate:NAD+ oxidoreductase (transaminating), EC 1.4.1.14
   NADH + alpha-Ketoglutarate, 2-Oxoglutarate + Glutamine + H+, proton => NAD+ + 2 Glutamate  (chloroplast)
   Genes: lcl_NC_053042.1_prot_XP_013466268.1_1116 or lcl_NC_053042.1_prot_XP_024631241.1_1117

5. L-glutamate:NAD+ oxidoreductase (deaminating), EC 1.4.1.14, 1.4.1.2, 1.4.1.3
   H2O, water + NAD+ + Glutamate <=> NADH + Ammonia + alpha-Ketoglutarate, 2-Oxoglutarate + H+, proton  (chloroplast)
   Genes: GLT1 [At5g53460]
   Note: Imported from aragem model, gpr from Uniprot

6. L-glutamate:NADP+ oxidoreductase (transaminating), EC 1.4.1.13
   NADPH + alpha-Ketoglutarate, 2-Oxoglutarate + Glutamine + H+, proton => NADP+ + 2 Glutamate  (chloroplast)
   Genes: lcl_NC_053042.1_prot_XP_013466268.1_1116 or lcl_NC_053042.1_prot_XP_024631241.1_1117

7. carbonate hydro-lyase (carbon-dioxide-forming), EC 4.2.1.1
   H+, proton + Bicarbonate <=> H2O, water + CO2, carbon dioxide  (chloroplast)
   Genes: LOC11428425 or LOC11433869

8. carbon-dioxide:ammonia ligase (ADP-forming,carbamate-phosphorylating), EC 6.3.4.16
   H2O, water + 2 Adenosine 5-triphosphate + CO2, carbon dioxide + Ammonia => 2 Adenosine 5-diphosphate + Orthophosphate + 3 H+, proton + Carbamoyl phosphate  (chloroplast)
   Genes: CARB [At1g29900]
   Note: Imported from aragem model, gpr from Uniprot

Genes: LOC11415038, LOC25482265, lcl_NC_053042.1_prot_XP_013466268.1_1116, lcl_NC_053042.1_prot_XP_024631241.1_1117, lcl_NC_053048.1_prot_XP_003625007.2_3339, LOC11418051, lcl_NC_053043.1_prot_XP_003597156.1_4120, LOC11428425, LOC11433869, CARB, P28998, GLT1